Citrate cycle (TCA cycle) in Streptomyces albus J1074
Subsystem of KEGG-3 (Salb-GEM), a genome-scale metabolic model of Streptomyces albus J1074. It holds 23 reactions and 37 genes.

1. (S)-malate:NAD+ oxidoreductase, EC 1.1.1.37, 1.1.1.299
   NAD+ + (S)-Malate ⇌ NADH + Oxaloacetate + H+  (system)
   Genes: WP_003948493.1
   Note: Included by getKEGGModelFromOrganism (using HMMs)

2. Pyruvate:carbon-dioxide ligase (ADP-forming), EC 6.4.1.1
   ATP + Pyruvate + HCO3- ⇌ ADP + Orthophosphate + Oxaloacetate  (system)
   Genes: WP_003948167.1 or WP_015507331.1 or WP_003948354.1
   Note: Included by getKEGGModelFromOrganism (using HMMs)

3. acetyl-CoA:oxaloacetate C-acetyltransferase (thioester-hydrolysing), EC 2.3.3.1, 2.3.3.3, 2.3.3.16
   CoA + Citrate ⇌ H2O + Acetyl-CoA + Oxaloacetate  (system)
   Genes: WP_003948145.1
   Note: Included by getKEGGModelFromOrganism (using HMMs)

4. acetyl-CoA:oxaloacetate C-acetyltransferase [(pro-S)-carboxymethyl-forming, ADP-phosphorylating], EC 2.3.3.8
   ATP + CoA + Citrate ⇌ ADP + Orthophosphate + Acetyl-CoA + Oxaloacetate  (system)
   Genes: WP_003948505.1
   Note: Included by getKEGGModelFromOrganism (using HMMs)

5. pyruvate:ferredoxin 2-oxidoreductase (CoA-acetylating), EC 1.2.7.1, 1.2.7.11
   CO2 + Acetyl-CoA + 2 H+ + 2 Reduced ferredoxin ⇌ CoA + Pyruvate + 2 Oxidized ferredoxin  (system)
   Genes: WP_003948694.1 or WP_003948695.1
   Note: Included by getKEGGModelFromOrganism (using HMMs)

6. pyruvate:thiamin diphosphate acetaldehydetransferase (decarboxylating), EC 1.2.4.1, 2.2.1.6, 4.1.1.1
   Pyruvate + Thiamin diphosphate → CO2 + 2-(alpha-Hydroxyethyl)thiamine diphosphate  (system)
   Genes: WP_003951027.1 or WP_015507559.1 or WP_106428979.1 or WP_003949324.1 or WP_003949323.1 or WP_003949310.1 or WP_008405484.1 or WP_003947678.1 or WP_008409647.1 or WP_003951028.1
   Note: Included by getKEGGModelFromOrganism (using HMMs)

7. 2-(alpha-Hydroxyethyl)thiamine diphosphate:lipoamide, EC 1.2.4.1
   2-(alpha-Hydroxyethyl)thiamine diphosphate + Enzyme N6-(lipoyl)lysine ⇌ Thiamin diphosphate + [Dihydrolipoyllysine-residue acetyltransferase] S-acetyldihydrolipoyllysine  (system)
   Genes: WP_015507559.1 or WP_106428979.1 or WP_003949324.1 or WP_003949323.1 or WP_003949310.1 or WP_008405484.1 or WP_003947678.1 or WP_008409647.1
   Note: Included by getKEGGModelFromOrganism (using HMMs)

8. 2-Oxoglutarate:Thiamin diphosphate 2-oxidoreductase(decarboxylating, EC 1.2.4.2
   2-Oxoglutarate + Thiamin diphosphate → CO2 + 3-Carboxy-1-hydroxypropyl-ThPP  (system)
   Genes: WP_003950819.1
   Note: Included by getKEGGModelFromOrganism (using HMMs)

9. 3-Carboxy-1-hydroxypropyl-ThPP:lipoamde, EC 1.2.4.2
   3-Carboxy-1-hydroxypropyl-ThPP + Enzyme N6-(lipoyl)lysine → Thiamin diphosphate + [Dihydrolipoyllysine-residue succinyltransferase] S-succinyldihydrolipoyllysine  (system)
   Genes: WP_003950819.1
   Note: Included by getKEGGModelFromOrganism (using HMMs)

10. succinyl-CoA:enzyme N6-(dihydrolipoyl)lysine S-succinyltransferase, EC 2.3.1.61
   Succinyl-CoA + Enzyme N6-(dihydrolipoyl)lysine ⇌ CoA + [Dihydrolipoyllysine-residue succinyltransferase] S-succinyldihydrolipoyllysine  (system)
   Genes: WP_003947676.1
   Note: Included by getKEGGModelFromOrganism (using HMMs)

11. acetyl-CoA:enzyme N6-(dihydrolipoyl)lysine S-acetyltransferase, EC 2.3.1.12
   Acetyl-CoA + Enzyme N6-(dihydrolipoyl)lysine ⇌ CoA + [Dihydrolipoyllysine-residue acetyltransferase] S-acetyldihydrolipoyllysine  (system)
   Genes: WP_003947676.1 or WP_015507560.1 or WP_015507555.1
   Note: Included by getKEGGModelFromOrganism (using HMMs)

12. 2-oxoglutarate:ferredoxin oxidoreductase (decarboxylating), EC 1.2.7.3, 1.2.7.11
   CO2 + 2 H+ + Succinyl-CoA + 2 Reduced ferredoxin ⇌ CoA + 2-Oxoglutarate + 2 Oxidized ferredoxin  (system)
   Genes: WP_003948694.1 or WP_003948695.1
   Note: Included by getKEGGModelFromOrganism (using HMMs)

13. oxalosuccinate carboxy-lyase (2-oxoglutarate-forming), EC 1.1.1.42
   Oxalosuccinate ⇌ CO2 + 2-Oxoglutarate  (system)
   Genes: WP_003947137.1
   Note: Included by getKEGGModelFromOrganism (using HMMs)

14. isocitrate:NAD+ oxidoreductase (decarboxylating), EC 1.1.1.41, 1.1.1.286
   NAD+ + Isocitrate ⇌ NADH + CO2 + 2-Oxoglutarate + H+  (system)
   Genes: WP_003951041.1
   Note: Included by getKEGGModelFromOrganism (using HMMs)

15. GTP:oxaloacetate carboxy-lyase (adding GTP;phosphoenolpyruvate-forming);, EC 4.1.1.32
   Oxaloacetate + GTP ⇌ CO2 + GDP + Phosphoenolpyruvate  (system)
   Genes: WP_003948309.1
   Note: Included by getKEGGModelFromOrganism (using HMMs)

16. ITP:oxaloacetate carboxy-lyase (adding ITP; phosphoenolpyruvate-forming);, EC 4.1.1.32
   Oxaloacetate + ITP ⇌ CO2 + Phosphoenolpyruvate + IDP  (system)
   Genes: WP_003948309.1
   Note: Included by getKEGGModelFromOrganism (using HMMs)

17. Succinate:CoA ligase (ADP-forming), EC 6.2.1.5
   ATP + CoA + Succinate ⇌ ADP + Orthophosphate + Succinyl-CoA  (system)
   Genes: WP_003948505.1 or WP_003948506.1
   Note: Included by getKEGGModelFromOrganism (using HMMs)

18. (S)-malate hydro-lyase (fumarate-forming), EC 4.2.1.2
   (S)-Malate ⇌ H2O + Fumarate  (system)
   Genes: WP_003948242.1 or WP_003948244.1
   Note: Included by getKEGGModelFromOrganism (using HMMs)

19. succinate:quinone oxidoreductase, EC 1.3.5.1, 1.3.5.4
   Succinate + Quinone ⇌ Fumarate + Hydroquinone (C15603)  (system)
   Genes: WP_003948438.1 or WP_003946725.1 or WP_003948897.1 or WP_003948439.1 or WP_086014566.1
   Note: Included by getKEGGModelFromOrganism (using HMMs)

20. citrate hydro-lyase (cis-aconitate-forming), EC 4.2.1.3
   Citrate ⇌ H2O + cis-Aconitate  (system)
   Genes: WP_003951564.1
   Note: Included by getKEGGModelFromOrganism (using HMMs)

21. isocitrate hydro-lyase (cis-aconitate-forming), EC 4.2.1.3
   Isocitrate ⇌ H2O + cis-Aconitate  (system)
   Genes: WP_003951564.1
   Note: Included by getKEGGModelFromOrganism (using HMMs)

22. Isocitrate:NADP+ oxidoreductase, EC 1.1.1.42
   NADP+ + Isocitrate ⇌ NADPH + H+ + Oxalosuccinate  (system)
   Genes: WP_003947137.1
   Note: Included by getKEGGModelFromOrganism (using HMMs)

23. enzyme N6-(dihydrolipoyl)lysine:NAD+ oxidoreductase, EC 1.8.1.4
   NAD+ + Enzyme N6-(dihydrolipoyl)lysine ⇌ NADH + H+ + Enzyme N6-(lipoyl)lysine  (system)
   Genes: WP_003951668.1 or WP_008411127.1 or WP_003947675.1
   Note: Included by getKEGGModelFromOrganism (using HMMs)

Genes: WP_003951027.1, WP_015507559.1, WP_106428979.1, WP_003949324.1, WP_003949323.1, WP_003949310.1, WP_008405484.1, WP_003947678.1, WP_008409647.1, WP_003951028.1, WP_003947137.1, WP_003948493.1, WP_003948167.1, WP_015507331.1, WP_003948354.1, WP_003948145.1, WP_003948505.1, WP_003948506.1, WP_003948309.1, WP_003950819.1, WP_003951041.1, WP_003948242.1, WP_003948244.1, WP_003948694.1, WP_003948695.1, WP_003951564.1, WP_003948438.1, WP_003946725.1, WP_003948897.1, WP_003948439.1, WP_086014566.1, WP_003947676.1, WP_015507560.1, WP_015507555.1, WP_003951668.1, WP_008411127.1, WP_003947675.1